Biotin metabolism in an organism or community that the file does not name
Subsystem of iMF721 4 April 2014 (combogenomics/PhTAC125_metabolic_reconstruction), a genome-scale metabolic model of an organism or community that the file does not name. It holds 5 reactions and 5 genes.
The model file names no subsystems; reactions are grouped by the subsystem or pathway that their identifiers have in BiGG, VMH, KEGG or MetaCyc, so a group may be only a fragment of its pathway.

reaction | equation | compartment | EC | gene rule | PMID
rxn02297: 6-Carboxyhexanoyl-CoA:L-alanine C-carboxyhexanoyltransferase | L-Alanine + H+ + Pimeloyl-CoA <=> CoA + CO2 + 8-Amino-7-oxononanoate | cytosol | 2.3.1.47 | PSHAa1608 | -
rxn02312: S-Adenosyl-L-methionine:8-amino-7-oxononanoate aminotransferase | S-Adenosyl-L-methionine + 8-Amino-7-oxononanoate <=> 7-8-Diaminononanoate + S-Adenosyl-4-methylthio-2-oxobutanoate | cytosol | 2.6.1.62 | PSHAa1610 | -
rxn02277: 7,8-Diaminononanoate:carbon-dioxide cyclo-ligase | ATP + CO2 + 7-8-Diaminononanoate <=> ADP + Phosphate + 3 H+ + Dethiobiotin | cytosol | 6.3.3.3 | PSHAa1606 | -
rxn14045: dethiobiotin:sulfur sulfurtransferase | 2 S-Adenosyl-L-methionine + 2 H+ + S + Dethiobiotin + 2 e- <=> 2 L-Methionine + BIOT + 2 5'-Deoxyadenosine | cytosol | 2.8.1.6 | PSHAa1609 | -
rxn00792: Biotin:CoA ligase (AMP-forming) | PPi + Biotinyl-5-AMP => ATP + H+ + BIOT | cytosol | 6.2.1.11 | GapFill | -